AGORA 1.03 Lactobacillus plantarum JDM1: Nucleotide salvage pathway
Organism: Lactobacillus plantarum JDM1
4 reactions and 6 genes.

1. Adenine Phosphoribosyltransferase, EC 2.4.2.7, 2.4.2.8
   Adenine + 5-Phospho-alpha-D-ribose 1-diphosphate → AMP + Diphosphate  (cytosol)
   Genes: 644042.15.peg.1109 or 644042.15.peg.1790

2. Guanine Phosphoribosyltransferase, EC 2.4.2.22, 2.4.2.7, 2.4.2.8
   Guanine + 5-Phospho-alpha-D-ribose 1-diphosphate → GMP + Diphosphate  (cytosol)
   Genes: 644042.15.peg.450

3. Hypoxanthine Phosphoribosyltransferase (Hypoxanthine), EC 2.4.2.8
   Hypoxanthine + 5-Phospho-alpha-D-ribose 1-diphosphate → IMP + Diphosphate  (cytosol)
   Genes: 644042.15.peg.450

4. uracil phosphoribosyltransferase, EC 2.4.2.9
   5-Phospho-alpha-D-ribose 1-diphosphate + uracil → Diphosphate + UMP  (cytosol)
   Genes: (644042.15.peg.1538 or 644042.15.peg.2240 or 644042.15.peg.2038) and (644042.15.peg.1538 or 644042.15.peg.2240)

Genes: 644042.15.peg.1109, 644042.15.peg.1790, 644042.15.peg.450, 644042.15.peg.1538, 644042.15.peg.2240, 644042.15.peg.2038